Cardiolipin Biosynthesis CL(14:0/16:0/18:1(9Z)/18:3(9Z,12Z,15Z)) (SMP0096562, PW097585)

Organism: Drosophila melanogaster
Category: Metabolic

Summary:
Cardiolipin (CL) is an important component of the inner mitochondrial membrane where it constitutes about 20% of the total lipid composition. It is essential for the optimal function of numerous enzymes that are involved in mitochondrial energy metabolism (Wikipedia). Cardiolipin biosynthesis occurs mainly in the mitochondria, but there also exists an alternative synthesis route for CDP-diacylglycerol that takes place in the endoplasmic reticulum. This second route may supplement this pathway. All membrane-localized enzymes are coloured dark green in the image. First, dihydroxyacetone phosphate (or glycerone phosphate) from glycolysis is used by the cytosolic enzyme glycerol-3-phosphate dehydrogenase [NAD(+)] to synthesize sn-glycerol 3-phosphate. Second, the mitochondrial outer membrane enzyme glycerol-3-phosphate acyltransferase esterifies an acyl-group to the sn-1 position of sn-glycerol 3-phosphate to form 1-acyl-sn-glycerol 3-phosphate (lysophosphatidic acid or LPA). Third, the enzyme 1-acyl-sn-glycerol-3-phosphate acyltransferase converts LPA into phosphatidic acid (PA or 1,2-diacyl-sn-glycerol 3-phosphate) by esterifying an acyl-group to the sn-2 position of the glycerol backbone. PA is then transferred to the inner mitochondrial membrane to continue cardiolipin synthesis. Fourth, magnesium-dependent phosphatidate cytidylyltransferase catalyzes the conversion of PA into CDP-diacylglycerol. Fifth, CDP-diacylglycerol--glycerol-3-phosphate 3-phosphatidyltransferase synthesizes phosphatidylglycerophosphate (PGP). Sixth, phosphatidylglycerophosphatase and protein-tyrosine phosphatase dephosphorylates PGP to form phosphatidylglycerol (PG). Last, cardiolipin synthase catalyzes the synthesis of cardiolipin by transferring a phosphatidyl group from a second CDP-diacylglycerol to PG. It requires a divalent metal cation cofactor.

Proteins:
Phosphatidate cytidylyltransferase (CdsA-RA, B6IDT4); BcDNA.GH07066 (mino, Q9Y137); 1-acyl-sn-glycerol-3-phosphate acyltransferase (Agpat1, Q9VYJ4); Glycerol-3-phosphate dehydrogenase [NAD(+)], cytoplasmic (Gpdh, Q9VML0); CDP-diacylglycerol--glycerol-3-phosphate 3-phosphatidyltransferase (PL D, Q9VE36); Phosphatidylglycerophosphatase and protein-tyrosine phosphatase 1 (PTPMT1, Q9VCI6); Probable cardiolipin synthase (CMP-forming) (CLS, Q9VBN4)

Metabolites:
CDP-DG(14:0/16:0); CDP-DG(18:1(9Z)/18:3(9Z,12Z,15Z)); CL(14:0/16:0/18:1(9Z)/18:3(9Z,12Z,15Z)); Coenzyme A; Cytidine monophosphate; Cytidine triphosphate; Dihydroxyacetone phosphate; Glycerol 3-phosphate; Hydrogen Ion; LPA(14:0/0:0); NAD; NADH; PA(14:0/16:0); PG(14:0/16:0); PGP(14:0/16:0); Palmityl-CoA; Phosphate; Pyrophosphate; Tetradecanoyl-CoA; Water

Steps:
1. NADH + Dihydroxyacetone phosphate + Hydrogen Ion => NAD + Glycerol 3-phosphate; enzyme: Glycerol-3-phosphate dehydrogenase [NAD(+)], cytoplasmic (Gpdh)
2. Tetradecanoyl-CoA + Glycerol 3-phosphate => Coenzyme A + LPA(14:0/0:0); enzyme: BcDNA.GH07066 (mino)
3. Palmityl-CoA + LPA(14:0/0:0) => Coenzyme A + PA(14:0/16:0); enzyme: 1-acyl-sn-glycerol-3-phosphate acyltransferase (Agpat1)
4. Transport: PA(14:0/16:0) [Mitochondrial Outer Membrane] => PA(14:0/16:0) [Mitochondrial Inner Membrane]
5. Cytidine triphosphate + PA(14:0/16:0) => CDP-DG(14:0/16:0) + Pyrophosphate; enzyme: Phosphatidate cytidylyltransferase (CdsA-RA); EC 2.7.7.41
6. CDP-DG(14:0/16:0) + Glycerol 3-phosphate => PGP(14:0/16:0) + Cytidine monophosphate; enzyme: CDP-diacylglycerol--glycerol-3-phosphate 3-phosphatidyltransferase (PL D); EC 2.7.8.5
7. PGP(14:0/16:0) + Water => PG(14:0/16:0) + Phosphate; enzyme: Phosphatidylglycerophosphatase and protein-tyrosine phosphatase 1 (PTPMT1)
8. CDP-DG(18:1(9Z)/18:3(9Z,12Z,15Z)) + PG(14:0/16:0) => Cytidine monophosphate + CL(14:0/16:0/18:1(9Z)/18:3(9Z,12Z,15Z)); enzyme: Probable cardiolipin synthase (CMP-forming) (CLS)

Linked pathways:
Glycolysis via Dihydroxyacetone phosphate